Cardiolipin Biosynthesis CL(10:0/11:0/a-17:0/a-21:0) (SMP0176208, PW177900)

Organism: Homo sapiens
Category: Metabolite Pathway / Metabolic

Summary
Cardiolipin (CL) is an important component of the inner mitochondrial membrane where it constitutes about 20% of the total lipid composition. It is essential for the optimal function of numerous enzymes that are involved in mitochondrial energy metabolism (Wikipedia). Cardiolipin biosynthesis occurs mainly in the mitochondria, but there also exists an alternative synthesis route for CDP-diacylglycerol that takes place in the endoplasmic reticulum. This second route may supplement this pathway. All membrane-localized enzymes are coloured dark green in the image. First, dihydroxyacetone phosphate (or glycerone phosphate) from glycolysis is used by the cytosolic enzyme glycerol-3-phosphate dehydrogenase [NAD(+)] to synthesize sn-glycerol 3-phosphate. Second, the mitochondrial outer membrane enzyme glycerol-3-phosphate acyltransferase esterifies an acyl-group to the sn-1 position of sn-glycerol 3-phosphate to form 1-acyl-sn-glycerol 3-phosphate (lysophosphatidic acid or LPA). Third, the enzyme 1-acyl-sn-glycerol-3-phosphate acyltransferase converts LPA into phosphatidic acid (PA or 1,2-diacyl-sn-glycerol 3-phosphate) by esterifying an acyl-group to the sn-2 position of the glycerol backbone. PA is then transferred to the inner mitochondrial membrane to continue cardiolipin synthesis. Fourth, magnesium-dependent phosphatidate cytidylyltransferase catalyzes the conversion of PA into CDP-diacylglycerol. Fifth, CDP-diacylglycerol--glycerol-3-phosphate 3-phosphatidyltransferase synthesizes phosphatidylglycerophosphate (PGP). Sixth, phosphatidylglycerophosphatase and protein-tyrosine phosphatase dephosphorylates PGP to form phosphatidylglycerol (PG). Last, cardiolipin synthase catalyzes the synthesis of cardiolipin by transferring a phosphatidyl group from a second CDP-diacylglycerol to PG. It requires a divalent metal cation cofactor.

Reactions among these elements
1. Dihydroxyacetone phosphate + NADH => Glycerol 3-phosphate + NAD; catalyst: Glycerol-3-phosphate dehydrogenase [NAD(+)], cytoplasmic (GPD1)
2. Decanoyl-CoA + Glycerol 3-phosphate => Coenzyme A + LysoPA(10:0/0:0); catalyst: Glycerol-3-phosphate acyltransferase (GPAM), glycerol-3-phosphate acyltransferase

Proteins
Glycerol-3-phosphate dehydrogenase [NAD(+)], cytoplasmic (GPD1, P21695); 1-Acyl-sn-glycerol-3-phosphate acyltransferase epsilon (AGPAT5, Q9NUQ2); Phosphatidate cytidylyltransferase 2 (CDS2, O95674); CDP-diacylglycerol--glycerol-3-phosphate 3-phosphatidyltransferase, mitochondrial (PGS1, Q32NB8); Phosphatidylglycerophosphatase and protein-tyrosine phosphatase 1 (PTPMT1, Q8WUK0); Cardiolipin synthase (CRLS1, Q9UJA2); Glycerol-3-phosphate acyltransferase

Genes in the diagram
GPAM

Metabolites
CDP-DG(a-17:0/a-21:0); Coenzyme A; Cytidine monophosphate; Cytidine triphosphate; Decanoyl-CoA; Dihydroxyacetone phosphate; Glycerol 3-phosphate; Hydrogen Ion; LysoPA(10:0/0:0); NAD; NADH; PG(16:0/16:0); Phosphate; Pyrophosphate; Undecanoyl-CoA; Water

References
PMID 16678169, PMID 21173190, PMID 22409430, PMID 18238778, PMID 16460752, PMID 24549054, PMID 7772607, PMID 14702039, PMID 17974005